A KEGG organism pathway
Organism: Chlamydia trachomatis F/SWFPminus (Prokaryotes > Bacteria > Chlamydiota > Chlamydia)
The steps and any description are KEGG's general ones. This genome's genes are matched to them by orthology.

## Interactions and regulation (reference wiring, genes placed by orthology)
- beta-Lactam antibiotics inhibits pbp.
- beta-Lactam antibiotics indirectly activates oppA3 group (oppA3, oppB, oppC, oppF, oppD).

## Genes
- oppA3 (SWFP_2081): oligopeptide transport system binding protein [K15580]
- oppB (SWFP_2091): oligopeptide transport system membrane permease [K15581]
- oppC (SWFP_2101): oligopeptide transport system membrane permease [K15582]
- oppF (SWFP_2121): oligopeptide transport system ATP-binding protein [K15583]
- oppD (SWFP_2111): oligopeptide transport system ATP-binding protein [K10823]
- pbp (SWFP_2891): penicillin-binding protein [K03587; EC 3.4.16.4]

This pathway is beta-Lactam resistance - Chlamydia trachomatis F/SWFPminus.
KEGG pathway ctfw01501
Class: Human Diseases > Drug resistance: antimicrobial
